One subsystem of ST_CH8 (SizheQiu/MetaStLbCom), a genome-scale metabolic model of an organism or community that the file does not name: 48 reactions.
The model file names no subsystems; reactions are grouped by the subsystem or pathway that their identifiers have in BiGG, VMH, KEGG or MetaCyc, so a group may be only a fragment of its pathway.

Boundary reactions, extracellular, closed by default: Acetate; O2; Hydrogen peroxide; phenylpyruvate; Sucrose.

Boundary reactions, extracellular, leaves the system: Citrate; Diacetyl; Ethanol; Folate; Formate; D Galactose; Glycolaldehyde; Glycerol; Oxalate; Succinate; Hypoxanthine; Fumarate; acetaldehyde; pyruvate.

Boundary reactions, extracellular, both ways: CO2; H; H2O; Nicotinate; Phosphate; Pyridoxamine; Riboflavin; Thiamin; Urea; Pyridoxal; Pyridoxine; Biotin; Cob(I)alamin; Fe2+; Fe3; Guanine; Calcium; Cadmium; Zinc; Co2+; Cu2+; nickel; magnesium; Mn2; Sodiu; Chloride; Uracil.

Boundary reactions, extracellular, enters the system: Glycine; Lactose.

Subsystem: Exchange/demand reaction